Metabolic pathways - Podarcis raffonei (Aeolian wall lizard) (part 13 of 14)
KEGG pathway praf01100
Organism: Podarcis raffonei (Aeolian wall lizard) (Eukaryotes > Animals > Reptiles > Squamata)
Derived from the reference map by orthology, which does not show that the pathway is active here.

## Further reactions
* Protein lysine <=> Procollagen 5-hydroxy-L-lysine. Protein lysine + 2-Oxoglutarate + Oxygen <=> Procollagen 5-hydroxy-L-lysine + Succinate + CO2 (R03376, EC 1.14.11.4). Catalysed by procollagen-lysine,2-oxoglutarate 5-dioxygenase 1: PLOD1 (128419848); procollagen-lysine,2-oxoglutarate 5-dioxygenase 2: PLOD2 (128414627); lysyl hydroxylase/galactosyltransferase/glucosyltransferase: PLOD3 (128399618).
* Procollagen 5-hydroxy-L-lysine <=> 5-(D-Galactosyloxy)-L-lysine-procollagen. UDP-alpha-D-galactose + Procollagen 5-hydroxy-L-lysine <=> UDP + 5-(D-Galactosyloxy)-L-lysine-procollagen (R03380, EC 2.4.1.50). Catalysed by collagen beta-1,O-galactosyltransferase: COLGALT1 (128403794), COLGALT2 (128415185); lysyl hydroxylase/galactosyltransferase/glucosyltransferase: PLOD3.
* L-Hydroxylysine <=> 5-Phosphooxy-L-lysine. GTP + L-Hydroxylysine <=> GDP + 5-Phosphooxy-L-lysine (R03378, EC 2.7.1.81). Catalysed by hydroxylysine kinase: HYKK (128420942).
* 5-Phosphooxy-L-lysine <=> L-2-Aminoadipate 6-semialdehyde. 5-Phosphooxy-L-lysine + H2O <=> L-2-Aminoadipate 6-semialdehyde + Ammonia + Orthophosphate (R10270, EC 4.2.3.134). Catalysed by 5-phosphonooxy-L-lysine phospho-lyase: 128407914.
* 1-(1-Alkenyl)-sn-glycero-3-phosphoethanolamine <=> sn-Glycero-3-phosphoethanolamine. 1-(1-Alkenyl)-sn-glycero-3-phosphoethanolamine + H2O <=> Aldehyde + sn-Glycero-3-phosphoethanolamine (R03415, EC 3.3.2.2). Catalysed by alkenylglycerophosphocholine hydrolase: TMEM86B (128399822), TMEM86A (128416102).
* N6,N6,N6-Trimethyl-L-lysine <=> (3S)-3-Hydroxy-N6,N6,N6-trimethyl-L-lysine. N6,N6,N6-Trimethyl-L-lysine + 2-Oxoglutarate + Oxygen <=> (3S)-3-Hydroxy-N6,N6,N6-trimethyl-L-lysine + Succinate + CO2 (R03451, EC 1.14.11.8). Catalysed by trimethyllysine dioxygenase: TMLHE (128406349).
* 1D-myo-Inositol 3,4,5,6-tetrakisphosphate <=> 1D-myo-Inositol 1,3,4,5,6-pentakisphosphate. ATP + 1D-myo-Inositol 3,4,5,6-tetrakisphosphate <=> ADP + 1D-myo-Inositol 1,3,4,5,6-pentakisphosphate (R03479, EC 2.7.1.134). Catalysed by inositol-1,3,4-trisphosphate 5/6-kinase / inositol-tetrakisphosphate 1-kinase: ITPK1.
* Phylloquinone <=> Vitamin K1 epoxide. Phylloquinone + Oxidized dithiothreitol + H2O <=> Vitamin K1 epoxide + Dithiothreitol (R03511, EC 1.17.4.4). Catalysed by vitamin-K-epoxide reductase (warfarin-sensitive): VKORC1 (128399366), VKORC1L1 (128402640).
* Vitamin K1 epoxide <=> Phylloquinol. Gla protein + Vitamin K1 epoxide + H2O <=> Gla protein precursor + Phylloquinol + CO2 + Oxygen (R05144, EC 4.1.1.90). Catalysed by vitamin K-dependent gamma-carboxylase: GGCX (128420033).
* 2-Hydroxyglutarate <=> 2-Oxoglutarate. 2-Hydroxyglutarate + FAD <=> 2-Oxoglutarate + FADH2 (R03534, EC 1.1.99.2). Catalysed by 2-hydroxyglutarate dehydrogenase: L2HGDH (128411998).
* Carbamate <=> Carbamoyl phosphate. ATP + Carbamate <=> ADP + Carbamoyl phosphate (R01395, EC 6.3.5.5). Catalysed by carbamoyl-phosphate synthase / aspartate carbamoyltransferase / dihydroorotase: CAD.
* L-Selenocysteine <=> L-Alanine + Hydrogen selenide. L-Selenocysteine + Reduced acceptor <=> Hydrogen selenide + L-Alanine + Acceptor (R03599, EC 4.4.1.16). Catalysed by selenocysteine lyase: SCLY (128414430).
* Hydrogen selenide <=> Selenophosphoric acid. ATP + Hydrogen selenide + H2O <=> AMP + Selenophosphoric acid + Orthophosphate (R03595, EC 2.7.9.3). Catalysed by selenide, water dikinase: 128404919, SEPHS1 (128422143).
* Selenophosphoric acid <=> L-Selenocysteinyl-tRNA(Sec). O-Phosphoseryl-tRNA(Sec) + Selenophosphoric acid + H2O <=> L-Selenocysteinyl-tRNA(Sec) + 2 Orthophosphate (R08224, EC 2.9.1.2). Catalysed by O-phospho-L-seryl-tRNASec:L-selenocysteinyl-tRNA synthase: SEPSECS (128421546).
* Linoleate <=> Phosphatidylcholine. Phosphatidylcholine + H2O <=> 1-Acyl-sn-glycero-3-phosphocholine + Linoleate (R07064, EC 3.1.1.4). Catalysed by secretory phospholipase A2: 128401962, PROCA1, PLA2G1B, PLA2G3, 128404155, 128412771, PLA2G12B, 128419540, PLA2G2F, 128419542, 128419618, 128419742, 128420319, PLA2G12A; phospholipase B1, membrane-associated: PLB1; cytosolic phospholipase A2: 128399281, 128400344, 128411249, 128411282, 128411290, 128411304, 128411312, 128411322, 128411330, PLA2G4F, 128411390, 128411401, 128411417, PLA2G4A.
* Glutaminyl-tRNA <=> L-Glutamine. ATP + L-Glutamine + tRNA(Gln) <=> AMP + Diphosphate + Glutaminyl-tRNA (R03652, EC 6.1.1.18). Catalysed by glutaminyl-tRNA synthetase: QARS1 (128408540).
* L-Dopachrome <=> 5,6-Dihydroxyindole-2-carboxylate (R03673, EC 5.3.3.12). Catalysed by dopachrome tautomerase: DCT (128411941).
* 5,6-Dihydroxyindole-2-carboxylate <=> 5,6-Indolequinone-2-carboxylic acid. 2 5,6-Dihydroxyindole-2-carboxylate + Oxygen <=> 2 5,6-Indolequinone-2-carboxylic acid + 2 H2O (R08965, EC 1.14.18.-). Catalysed by tyrosinase-related protein 1: TYRP1 (128405107).
* 5,6-Dihydroxyindole <=> Indole-5,6-quinone. 2 5,6-Dihydroxyindole + Oxygen <=> 2 Indole-5,6-quinone + 2 H2O (R04884, EC 1.14.18.1). Catalysed by tyrosinase: TYR.
* 2-Dehydro-3-deoxy-L-fuconate <=> L-Fuconate. L-Fuconate <=> 2-Dehydro-3-deoxy-L-fuconate + H2O (R03688, EC 4.2.1.68). Catalysed by L-fuconate dehydratase: ENOSF1 (128417573).
* Aminoacetone <=> Methylglyoxal. Aminoacetone + H2O + Oxygen <=> Methylglyoxal + Ammonia + Hydrogen peroxide (R02529, EC 1.4.3.21, 1.4.3.4). Catalysed by monoamine oxidase: 128413076, MAOB; primary-amine oxidase: 128400000, 128400002, 128413452, 128413467.
* Linoleoyl-CoA <=> gamma-Linolenoyl-CoA. Linoleoyl-CoA + 2 Ferrocytochrome b5 + Oxygen + 2 H+ <=> gamma-Linolenoyl-CoA + 2 Ferricytochrome b5 + 2 H2O (R03814, EC 1.14.19.3). Catalysed by acyl-CoA 6-desaturase (Delta-6 desaturase): 128417635.
* Phylloquinone <=> Phylloquinol. Phylloquinone + NADH + H+ <=> Phylloquinol + NAD+ (R03816, EC 1.6.5.2). Catalysed by NAD(P)H dehydrogenase (quinone): NQO1.
* Tryparedoxin <=> Tryparedoxin disulfide. 2'-Deoxyribonucleoside diphosphate + Tryparedoxin disulfide + H2O <=> Ribonucleoside diphosphate + Tryparedoxin (R08363, EC 1.17.4.1). Catalysed by ribonucleoside-diphosphate reductase subunit M1: RRM1; ribonucleoside-diphosphate reductase subunit M2: RRM2, RRM2B.
* Protein lysine <=> Protein N6-methyl-L-lysine. Protein lysine + S-Adenosyl-L-methionine <=> Protein N6-methyl-L-lysine + S-Adenosyl-L-homocysteine (R03875, EC 2.1.1.354, 2.1.1.355, 2.1.1.356, 2.1.1.357, 2.1.1.359, 2.1.1.360, 2.1.1.361, 2.1.1.364, 2.1.1.367, 2.1.1.370, 2.1.1.371, 2.1.1.60). Catalysed by [histone H3]-lysine9 N-methyltransferase (ecotropic virus integration site 1 protein): MECOM (128414746); [histone H3]-lysine4 N-trimethyltransferase ASH1L: ASH1L (128403918); [histone H3]-lysine4 N-trimethyltransferase MLL1: KMT2A (128403173); [histone H3]-lysine4 N-trimethyltransferase MLL2: 128407190; [histone H3]-lysine4 N-trimethyltransferase MLL3: KMT2C (128424424); [histone H3]-lysine4 N-trimethyltransferase MLL5: KMT2E (128422350); [histone H3]-lysine9 N-trimethyltransferase SUV39H: SUV39H1 (128405041); [histone H3]-lysine9 N-trimethyltransferase EHMT: EHMT1 (128406823), EHMT2 (128408977); [histone H3]-lysine4 N-trimethyltransferase SETD1: SETD1A (128399355), SETD1B (128404488); [histone H3]-lysine36 N-trimethyltransferase: SETD2 (128423845); [histone H3]-lysine36 N-dimethyltransferase NSD2: NSD2 (128413598); [histone H3]-lysine4 N-dimethyltransferase / [histone H3]-lysine27 N-dimethyltransferase: NSD3 (128403113); [histone H3]-lysine4/36 N-trimethyltransferase SMYD: SMYD1 (128400663), SMYD3 (128410895), SMYD2 (128411140); [histone H3]-lysine79 N-trimethyltransferase: DOT1L (128405642); [histone H4]-lysine20 N-methyltransferase SETD8: KMT5A (128403602); [histone H3]-lysine27 N-trimethyltransferase EZH2: EZH2 (128398552); [histone H3]-lysine4 N-methyltransferase: SETD7 (128421082); [histone H3]-lysine9 N-trimethyltransferase PRDM2: PRDM2 (128419619); [histone H3]-lysine36 N-dimethyltransferase SETMAR: 128408446; [histone H3]-lysine4 N-trimethyltransferase MLL4: KMT2B (128418584); [histone H3]-lysine36 N-dimethyltransferase NSD1: NSD1 (128408058); [histone H3]-lysine27 N-trimethyltransferase EZH1: EZH1 (128400001); [histone H3]-lysine9 N-trimethyltransferase SETDB2: SETDB2 (128410727); calmodulin-lysine N-methyltransferase: CAMKMT (128411215); [histone H4]-lysine20 N-methyltransferase PRDM6: PRDM6 (128423233); [histone H3]-lysine4 N-trimethyltransferase PRDM7/9: PRDM9 (128419035); [histone H3]-lysine9 N-methyltransferase: PRDM16 (128419668).
* Protein N6-methyl-L-lysine <=> Protein N6,N6-dimethyl-L-lysine. S-Adenosyl-L-methionine + Protein N6-methyl-L-lysine <=> S-Adenosyl-L-homocysteine + Protein N6,N6-dimethyl-L-lysine (R04866, EC 2.1.1.354, 2.1.1.355, 2.1.1.356, 2.1.1.357, 2.1.1.359, 2.1.1.360, 2.1.1.362, 2.1.1.370, 2.1.1.371, 2.1.1.60). Catalysed by [histone H3]-lysine4 N-trimethyltransferase ASH1L: ASH1L; [histone H3]-lysine4 N-trimethyltransferase MLL1: KMT2A; [histone H3]-lysine4 N-trimethyltransferase MLL2: 128407190; [histone H3]-lysine4 N-trimethyltransferase MLL3: KMT2C; [histone H3]-lysine4 N-trimethyltransferase MLL5: KMT2E; [histone H3]-lysine9 N-trimethyltransferase SUV39H: SUV39H1; [histone H3]-lysine9 N-trimethyltransferase EHMT: EHMT1, EHMT2; [histone H3]-lysine4 N-trimethyltransferase SETD1: SETD1A, SETD1B; [histone H3]-lysine36 N-trimethyltransferase: SETD2; [histone H3]-lysine36 N-dimethyltransferase NSD2: NSD2; [histone H3]-lysine4 N-dimethyltransferase / [histone H3]-lysine27 N-dimethyltransferase: NSD3; [histone H3]-lysine4/36 N-trimethyltransferase SMYD: SMYD1, SMYD3, SMYD2; [histone H3]-lysine79 N-trimethyltransferase: DOT1L; [histone H4]-N-methyl-L-lysine20 N-methyltransferase: KMT5C (128400684), KMT5B (128417137); [histone H3]-lysine27 N-trimethyltransferase EZH2: EZH2; [histone H3]-lysine9 N-trimethyltransferase PRDM2: PRDM2; [histone H3]-lysine36 N-dimethyltransferase SETMAR: 128408446; [histone H3]-lysine4 N-trimethyltransferase MLL4: KMT2B; [histone H3]-lysine36 N-dimethyltransferase NSD1: NSD1; [histone H3]-lysine27 N-trimethyltransferase EZH1: EZH1; [histone H3]-lysine9 N-trimethyltransferase SETDB2: SETDB2; calmodulin-lysine N-methyltransferase: CAMKMT; [histone H3]-lysine4 N-trimethyltransferase PRDM7/9: PRDM9.
* Protein N6,N6-dimethyl-L-lysine <=> Protein N6,N6,N6-trimethyl-L-lysine. S-Adenosyl-L-methionine + Protein N6,N6-dimethyl-L-lysine <=> S-Adenosyl-L-homocysteine + Protein N6,N6,N6-trimethyl-L-lysine (R04867, EC 2.1.1.354, 2.1.1.355, 2.1.1.356, 2.1.1.359, 2.1.1.360, 2.1.1.366, 2.1.1.60). Catalysed by [histone H3]-lysine4 N-trimethyltransferase ASH1L: ASH1L; [histone H3]-lysine4 N-trimethyltransferase MLL1: KMT2A; [histone H3]-lysine4 N-trimethyltransferase MLL2: 128407190; [histone H3]-lysine4 N-trimethyltransferase MLL3: KMT2C; [histone H3]-lysine4 N-trimethyltransferase MLL5: KMT2E; [histone H3]-lysine9 N-trimethyltransferase SUV39H: SUV39H1; [histone H3]-lysine9 N-trimethyltransferase EHMT: EHMT1, EHMT2; [histone H3]-N6,N6-dimethyl-lysine9 N-methyltransferase: SETDB1 (128403733); [histone H3]-lysine4 N-trimethyltransferase SETD1: SETD1A, SETD1B; [histone H3]-lysine36 N-trimethyltransferase: SETD2; [histone H3]-lysine36 N-dimethyltransferase NSD2: NSD2; [histone H3]-lysine4 N-dimethyltransferase / [histone H3]-lysine27 N-dimethyltransferase: NSD3; [histone H3]-lysine4/36 N-trimethyltransferase SMYD: SMYD1, SMYD3, SMYD2; [histone H3]-lysine79 N-trimethyltransferase: DOT1L; [histone H3]-lysine27 N-trimethyltransferase EZH2: EZH2; [histone H3]-lysine9 N-trimethyltransferase PRDM2: PRDM2; [histone H3]-lysine4 N-trimethyltransferase MLL4: KMT2B; [histone H3]-lysine36 N-dimethyltransferase NSD1: NSD1; [histone H3]-lysine27 N-trimethyltransferase EZH1: EZH1; [histone H3]-lysine9 N-trimethyltransferase SETDB2: SETDB2; calmodulin-lysine N-methyltransferase: CAMKMT; [histone H3]-lysine4 N-trimethyltransferase PRDM7/9: PRDM9.
* Glutaminyl-tRNA <=> L-Glutamyl-tRNA(Gln). Glutaminyl-tRNA + L-Glutamate + Orthophosphate + ADP <=> L-Glutamyl-tRNA(Gln) + L-Glutamine + ATP + H2O (R03905, EC 6.3.5.7). Catalysed by aspartyl-tRNA(Asn)/glutamyl-tRNA(Gln) amidotransferase subunit A: QRSL1 (128410398); aspartyl-tRNA(Asn)/glutamyl-tRNA(Gln) amidotransferase subunit B: GATB (128420994); aspartyl-tRNA(Asn)/glutamyl-tRNA(Gln) amidotransferase subunit C: GATC (128404288).
* Chondroitin <=> Dermatan (R04104, EC 5.1.3.19). Catalysed by chondroitin-glucuronate 5-epimerase: DSE (128410461), DSEL (128417651).
* 3-Hydroxyisovaleryl-CoA <=> 3-Methylcrotonyl-CoA. 3-Hydroxyisovaleryl-CoA <=> 3-Methylcrotonyl-CoA + H2O (R04137, EC 4.2.1.17). Catalysed by enoyl-CoA hydratase: ECHS1; enoyl-CoA hydratase / 3-hydroxyacyl-CoA dehydrogenase / 3,2-trans-enoyl-CoA isomerase: EHHADH; enoyl-CoA hydratase / long-chain 3-hydroxyacyl-CoA dehydrogenase: HADHA.
* 2-Acyl-1-alkyl-sn-glycero-3-phosphate <=> 1-Alkyl-2-acylglycerol. 2-Acyl-1-alkyl-sn-glycero-3-phosphate + H2O <=> 1-Alkyl-2-acylglycerol + Orthophosphate (R04162, EC 3.1.3.4). Catalysed by phospholipid phosphatase: 128404767, PLPP2, PLPP3, PLPP1.
* Globoside <=> alpha-D-Galactosyl-(1->4)-beta-D-galactosyl-(1->4)-beta-D-glucosyl-(1<->1)-ceramide. alpha-D-Galactosyl-(1->4)-beta-D-galactosyl-(1->4)-beta-D-glucosyl-(1<->1)-ceramide + N-Acetyl-D-galactosamine <=> Globoside + H2O (R04184, EC 3.2.1.52). Catalysed by hexosaminidase: HEXA, HEXB.
* alpha-D-Galactosyl-(1->4)-beta-D-galactosyl-(1->4)-beta-D-glucosyl-(1<->1)-ceramide <=> Lactosylceramide. alpha-D-Galactosyl-(1->4)-beta-D-galactosyl-(1->4)-beta-D-glucosyl-(1<->1)-ceramide + H2O <=> D-Galactose + Lactosylceramide (R03618, EC 3.2.1.22). Catalysed by alpha-galactosidase: GLA.
* (2S,3S)-3-Hydroxy-2-methylbutanoyl-CoA <=> 2-Methylacetoacetyl-CoA. (2S,3S)-3-Hydroxy-2-methylbutanoyl-CoA + NAD+ <=> 2-Methylacetoacetyl-CoA + NADH + H+ (R04203, EC 1.1.1.178, 1.1.1.35). Catalysed by 3-hydroxyacyl-CoA dehydrogenase: HADH; enoyl-CoA hydratase / 3-hydroxyacyl-CoA dehydrogenase / 3,2-trans-enoyl-CoA isomerase: EHHADH; 3-hydroxyacyl-CoA dehydrogenase / 3-hydroxy-2-methylbutyryl-CoA dehydrogenase: HSD17B10 (128404927), 128406171.
* (2S,3S)-3-Hydroxy-2-methylbutanoyl-CoA <=> 2-Methylbut-2-enoyl-CoA. (2S,3S)-3-Hydroxy-2-methylbutanoyl-CoA <=> 2-Methylbut-2-enoyl-CoA + H2O (R04204, EC 4.2.1.17). Catalysed by enoyl-CoA hydratase: ECHS1; enoyl-CoA hydratase / 3-hydroxyacyl-CoA dehydrogenase / 3,2-trans-enoyl-CoA isomerase: EHHADH; enoyl-CoA hydratase / long-chain 3-hydroxyacyl-CoA dehydrogenase: HADHA.
* 2-Methylbut-2-enoyl-CoA <=> (S)-2-Methylbutanoyl-CoA. (S)-2-Methylbutanoyl-CoA + Acceptor <=> 2-Methylbut-2-enoyl-CoA + Reduced acceptor (R03172, EC 1.3.8.1, 1.3.8.5, 1.3.8.7). Catalysed by butyryl-CoA dehydrogenase: ACADS; acyl-CoA dehydrogenase: ACADM; short-chain 2-methylacyl-CoA dehydrogenase: ACADSB.
* 2-Aminoethylphosphonate <=> CMP-2-aminoethylphosphonate. CTP + 2-Aminoethylphosphonate <=> Diphosphate + CMP-2-aminoethylphosphonate (R04247, EC 2.7.7.14). Catalysed by ethanolamine-phosphate cytidylyltransferase: PCYT2.
* CMP-2-aminoethylphosphonate <=> Diacylglyceryl-2-aminoethylphosphonate. CMP-2-aminoethylphosphonate + 1,2-Diacyl-sn-glycerol <=> CMP + Diacylglyceryl-2-aminoethylphosphonate (R04920, EC 2.7.8.1). Catalysed by ethanolaminephosphotransferase: SELENOI; choline/ethanolamine phosphotransferase: CEPT1.
* trans-3-Hydroxy-L-proline <=> 1-Pyrroline-2-carboxylate. trans-3-Hydroxy-L-proline <=> 1-Pyrroline-2-carboxylate + H2O (R04374, EC 4.2.1.77). Catalysed by trans-L-3-hydroxyproline dehydratase: L3HYPDH (128418660).
* 1-(1-Alkenyl)-sn-glycero-3-phosphoethanolamine <=> O-1-Alk-1-enyl-2-acyl-sn-glycero-3-phosphoethanolamine. Acyl-CoA + 1-(1-Alkenyl)-sn-glycero-3-phosphoethanolamine <=> CoA + O-1-Alk-1-enyl-2-acyl-sn-glycero-3-phosphoethanolamine (R04413, EC 2.3.1.121). Catalysed by lysophospholipid acyltransferase: LPCAT4.
* O-1-Alk-1-enyl-2-acyl-sn-glycero-3-phosphoethanolamine <=> 1-Alkyl-2-acylglycerophosphoethanolamine. 1-Alkyl-2-acylglycerophosphoethanolamine + 2 Ferrocytochrome b5 + Oxygen + 2 H+ <=> O-1-Alk-1-enyl-2-acyl-sn-glycero-3-phosphoethanolamine + 2 Ferricytochrome b5 + 2 H2O (R04571, EC 1.14.19.77). Catalysed by plasmanylethanolamine desaturase: PEDS1 (128416455).
* O-1-Alk-1-enyl-2-acyl-sn-glycero-3-phosphoethanolamine <=> 1-Alkenyl-2-acylglycerol. O-1-Alk-1-enyl-2-acyl-sn-glycero-3-phosphoethanolamine + CMP <=> 1-Alkenyl-2-acylglycerol + CDP-ethanolamine (R07384, EC 2.7.8.1). Catalysed by ethanolaminephosphotransferase: SELENOI; choline/ethanolamine phosphotransferase: CEPT1.
* O-1-Alk-1-enyl-2-acyl-sn-glycero-3-phosphoethanolamine <=> 2-Acyl-1-(1-alkenyl)-sn-glycero-3-phosphate. O-1-Alk-1-enyl-2-acyl-sn-glycero-3-phosphoethanolamine + H2O <=> 2-Acyl-1-(1-alkenyl)-sn-glycero-3-phosphate + Ethanolamine (R07385, EC 3.1.4.4). Catalysed by phospholipase D1/2: PLD2, PLD1; phospholipase D3/4: PLD4, 128404383, PLD3.
* Phosphatidylinositol-3,4,5-trisphosphate <=> 1-Phosphatidyl-D-myo-inositol 4,5-bisphosphate. Phosphatidylinositol-3,4,5-trisphosphate + H2O <=> 1-Phosphatidyl-D-myo-inositol 4,5-bisphosphate + Orthophosphate (R04513, EC 3.1.3.67). Catalysed by phosphatidylinositol-3,4,5-trisphosphate 3-phosphatase and dual-specificity protein phosphatase PTEN: PTEN.
* Phosphatidylinositol-3,4,5-trisphosphate <=> 1-Phosphatidyl-D-myo-inositol 4,5-bisphosphate. ATP + 1-Phosphatidyl-D-myo-inositol 4,5-bisphosphate <=> ADP + Phosphatidylinositol-3,4,5-trisphosphate (R04545, EC 2.7.1.153). Catalysed by phosphatidylinositol-4,5-bisphosphate 3-kinase catalytic subunit alpha/beta/delta: 128400189, PIK3CB (128414550), PIK3CA (128414788), PIK3CD (128419776); phosphatidylinositol-4,5-bisphosphate 3-kinase catalytic subunit gamma: PIK3CG (128421818).
* D-Galactosyl-N-acetyl-D-galactosaminyl-(N-acetylneuraminyl)-D-galactosyl-D-glucosylceramide <=> N-Acetyl-D-galactosaminyl-(N-acetylneuraminyl)-D-galactosyl-D-glucosylceramide. D-Galactosyl-N-acetyl-D-galactosaminyl-(N-acetylneuraminyl)-D-galactosyl-D-glucosylceramide + H2O <=> N-Acetyl-D-galactosaminyl-(N-acetylneuraminyl)-D-galactosyl-D-glucosylceramide + D-Galactose (R04633, EC 3.2.1.23). Catalysed by beta-galactosidase: GLB1.
* N-Acetyl-D-galactosaminyl-(N-acetylneuraminyl)-D-galactosyl-D-glucosylceramide <=> GM3. N-Acetyl-D-galactosaminyl-(N-acetylneuraminyl)-D-galactosyl-D-glucosylceramide + H2O <=> GM3 + N-Acetyl-D-galactosamine (R04586, EC 3.2.1.52). Catalysed by hexosaminidase: HEXA, HEXB.
* GM3 <=> Lactosylceramide. Lactosylceramide + N-Acetylneuraminate <=> GM3 + H2O (R03491, EC 3.2.1.18). Catalysed by sialidase-1: NEU1; sialidase-2/3/4: 128412224, NEU4.
* 17alpha,21-Dihydroxy-5beta-pregnane-3,11,20-trione <=> Cortisone. 17alpha,21-Dihydroxy-5beta-pregnane-3,11,20-trione + NADP+ <=> Cortisone + NADPH + H+ (R02893, EC 1.3.1.3). Catalysed by 3-oxo-5-beta-steroid 4-dehydrogenase: AKR1D1.
* Dihydrocortisol <=> Cortisol. Dihydrocortisol + NADP+ <=> Cortisol + NADPH + H+ (R02841, EC 1.3.1.3). Catalysed by 3-oxo-5-beta-steroid 4-dehydrogenase: AKR1D1.
* 21-Deoxycortisol <=> 11beta-Hydroxyprogesterone. 21-Deoxycortisol + [Oxidized NADPH---hemoprotein reductase] + H2O <=> 11beta-Hydroxyprogesterone + [Reduced NADPH---hemoprotein reductase] + Oxygen (R04852, EC 1.14.14.19). Catalysed by steroid 17alpha-monooxygenase / 17alpha-hydroxyprogesterone deacetylase: 128414286.
* 5-Hydroxyindoleacetaldehyde <=> 5-Hydroxyindoleacetate. 5-Hydroxyindoleacetaldehyde + NAD+ + H2O <=> 5-Hydroxyindoleacetate + H+ + NADH (R04903, EC 1.2.1.3). Catalysed by aldehyde dehydrogenase (NAD+): ALDH16A1, 128403188, ALDH2; aldehyde dehydrogenase family 9 member A1: ALDH9A1; aldehyde dehydrogenase family 7 member A1: ALDH7A1.
* 5-Hydroxyindoleacetaldehyde <=> 5-Hydroxyindoleacetate. 5-Hydroxyindoleacetaldehyde + Oxygen + H2O <=> 5-Hydroxyindoleacetate + Hydrogen peroxide (R04904, EC 1.2.3.1). Catalysed by aldehyde oxidase: 128399510, 128399517.
* 5-Hydroxykynurenamine <=> 4,6-Dihydroxyquinoline. 5-Hydroxykynurenamine + H2O + Oxygen <=> 4,6-Dihydroxyquinoline + Ammonia + Hydrogen peroxide + H2O (R04908, EC 1.4.3.4). Catalysed by monoamine oxidase: 128413076, MAOB.
* 5-Hydroxykynurenamine <=> 5-Hydroxykynurenine. 5-Hydroxykynurenamine + CO2 <=> 5-Hydroxykynurenine (R04909, EC 4.1.1.28). Catalysed by aromatic-L-amino-acid/L-tryptophan decarboxylase: DDC.
* Se-Methyl-L-selenocysteine <=> Methaneselenol. Se-Methyl-L-selenocysteine + H2O <=> Pyruvate + Ammonia + Methaneselenol (R09366, EC 4.4.1.1, 4.4.1.13). Catalysed by kynurenine---oxoglutarate transaminase / cysteine-S-conjugate beta-lyase / glutamine---phenylpyruvate transaminase: KYAT1, KYAT3; cystathionine gamma-lyase: CTH.
* L-Selenocystathionine <=> Selenohomocysteine. L-Selenocystathionine + H2O <=> Selenohomocysteine + Ammonia + Pyruvate (R04941, EC 4.4.1.13). Catalysed by kynurenine---oxoglutarate transaminase / cysteine-S-conjugate beta-lyase / glutamine---phenylpyruvate transaminase: KYAT1, KYAT3.
* Selenohomocysteine <=> L-Selenomethionine. Selenohomocysteine + 5-Methyltetrahydropteroyltri-L-glutamate <=> L-Selenomethionine + Tetrahydropteroyltri-L-glutamate (R09365, EC 2.1.1.13). Catalysed by 5-methyltetrahydrofolate--homocysteine methyltransferase: MTR.
* L-Selenomethionine <=> Methaneselenol. L-Selenomethionine + H2O <=> Methaneselenol + Ammonia + 2-Oxobutanoate (R04770, EC 4.4.1.1). Catalysed by cystathionine gamma-lyase: CTH.
* L-Selenomethionine <=> Selenomethionyl-tRNA(Met). ATP + L-Selenomethionine + tRNA(Met) <=> AMP + Diphosphate + Selenomethionyl-tRNA(Met) (R04773, EC 6.1.1.10). Catalysed by methionyl-tRNA synthetase: MARS1 (128404778), MARS2 (128406234).
* D-Urobilinogen <=> Bilirubin beta-diglucuronide. Bilirubin beta-diglucuronide + 2 H2O + 3 Reduced acceptor <=> D-Urobilinogen + 2 D-Glucuronate + 3 Acceptor (R04979, EC 3.2.1.31). Catalysed by beta-glucuronidase: GUSB.
* GA1 <=> GA2. GA1 + H2O <=> GA2 + D-Galactose (R05112, EC 3.2.1.23). Catalysed by beta-galactosidase: GLB1.
* GA2 <=> Lactosylceramide. GA2 + H2O <=> Lactosylceramide + N-Acetyl-D-galactosamine (R03492, EC 3.2.1.52). Catalysed by hexosaminidase: HEXA, HEXB.
* trans-3-Chloroacrylic acid <=> trans-3-Chloroallyl aldehyde. trans-3-Chloroallyl aldehyde + H2O <=> trans-3-Chloroacrylic acid + 2 H+ (R05237, EC 1.2.1.3). Catalysed by aldehyde dehydrogenase (NAD+): ALDH16A1, 128403188, ALDH2.
* trans-3-Chloroallyl aldehyde <=> trans-3-Chloro-2-propene-1-ol. trans-3-Chloro-2-propene-1-ol + NAD+ <=> trans-3-Chloroallyl aldehyde + NADH + H+ (R05233, EC 1.1.1.1). Catalysed by S-(hydroxymethyl)glutathione dehydrogenase / alcohol dehydrogenase: 128421339.
* cis-3-Chloroacrylic acid <=> cis-3-Chloroallyl aldehyde. cis-3-Chloroallyl aldehyde + H2O <=> cis-3-Chloroacrylic acid + 2 H+ (R05238, EC 1.2.1.3). Catalysed by aldehyde dehydrogenase (NAD+): ALDH16A1, 128403188, ALDH2.
* cis-3-Chloroallyl aldehyde <=> cis-3-Chloro-2-propene-1-ol. cis-3-Chloro-2-propene-1-ol + NAD+ <=> cis-3-Chloroallyl aldehyde + NADH + H+ (R05234, EC 1.1.1.1). Catalysed by S-(hydroxymethyl)glutathione dehydrogenase / alcohol dehydrogenase: 128421339.
* Chloroacetic acid <=> Chloroacetaldehyde. Chloroacetaldehyde + NAD+ + H2O <=> Chloroacetic acid + NADH + H+ (R05286, EC 1.2.1.3). Catalysed by aldehyde dehydrogenase (NAD+): ALDH16A1, 128403188, ALDH2.
* Reduced riboflavin <=> Riboflavin. Reduced riboflavin + NADP+ <=> Riboflavin + NADPH + H+ (R05707, EC 1.5.1.30). Catalysed by biliverdin reductase / flavin reductase: BLVRB.
* 1-Phosphatidyl-1D-myo-inositol 3,5-bisphosphate <=> 1-Phosphatidyl-1D-myo-inositol 3-phosphate. ATP + 1-Phosphatidyl-1D-myo-inositol 3-phosphate <=> ADP + 1-Phosphatidyl-1D-myo-inositol 3,5-bisphosphate (R05802, EC 2.7.1.150). Catalysed by 1-phosphatidylinositol-3-phosphate 5-kinase: PIKFYVE (128400629).
* Sialyl-Tn antigen <=> Tn antigen. CMP-N-acetylneuraminate + Tn antigen <=> CMP + Sialyl-Tn antigen (R05911, EC 2.4.3.3). Catalysed by alpha-N-acetylgalactosaminide alpha-2,6-sialyltransferase (sialyltransferase 7A): ST6GALNAC1.
* GT1aalpha <=> GD1a. CMP-N-acetylneuraminate + GD1a <=> CMP + GT1aalpha (R05945). Catalysed by N-acetylgalactosaminide alpha-2,6-sialyltransferase (sialyltransferase 7F): ST6GALNAC6 (128406540).
* GQ1balpha <=> GT1b. CMP-N-acetylneuraminate + GT1b <=> CMP + GQ1balpha (R05951). Catalysed by N-acetylgalactosaminide alpha-2,6-sialyltransferase (sialyltransferase 7F): ST6GALNAC6.
* GD1a <=> GM1b. CMP-N-acetylneuraminate + GM1b <=> CMP + GD1a (R05959, EC 2.4.3.7). Catalysed by N-acetylgalactosaminide alpha-2,6-sialyltransferase (sialyltransferase 7C): ST6GALNAC3; N-acetylgalactosaminide alpha-2,6-sialyltransferase (sialyltransferase 7D): ST6GALNAC4; N-acetylgalactosaminide alpha-2,6-sialyltransferase (sialyltransferase 7E): ST6GALNAC5 (128415590); N-acetylgalactosaminide alpha-2,6-sialyltransferase (sialyltransferase 7F): ST6GALNAC6.
* Forssman antigen <=> Globoside. UDP-N-acetyl-D-galactosamine + Globoside <=> UDP + Forssman antigen (R05965, EC 2.4.1.88). Catalysed by globoside alpha-N-acetylgalactosaminyltransferase: GBGT1.
* Forssman antigen <=> Globoside. H2O + Forssman antigen <=> N-Acetyl-D-galactosamine + Globoside (R05966, EC 3.2.1.49). Catalysed by alpha-N-acetylgalactosaminidase: 128401326, NAGA (128422534).
* Globo-H <=> Galactosylgloboside. GDP-L-fucose + Galactosylgloboside <=> GDP + Globo-H (R05968, EC 2.4.1.69). Catalysed by galactoside 2-L-fucosyltransferase 1/2: 128398891, 128398896.
* Sialyl-3-paragloboside <=> IV3NeuAc,III3Fuc-nLc4Cer. GDP-L-fucose + Sialyl-3-paragloboside <=> GDP + IV3NeuAc,III3Fuc-nLc4Cer (R06075, EC 2.4.1.-). Catalysed by galactoside alpha-1,3-fucosyltransferase 4: FUT4; galactoside alpha-1,3-fucosyltransferase 7: FUT7 (128406417).
* L-Allothreonine <=> Glycine. L-Allothreonine <=> Glycine + Acetaldehyde (R06171, EC 4.1.2.48). Catalysed by threonine aldolase: 128407354.
* Gal-TypeIIA glycolipid <=> Type IIIH glycolipid. GDP-L-fucose + Gal-TypeIIA glycolipid <=> GDP + Type IIIH glycolipid (R06031, EC 2.4.1.69). Catalysed by galactoside 2-L-fucosyltransferase 1/2: 128398891, 128398896.
* 20-HETE <=> Arachidonate. Arachidonate + [Reduced NADPH---hemoprotein reductase] + Oxygen <=> 20-HETE + [Oxidized NADPH---hemoprotein reductase] + H2O (R07041, EC 1.14.14.80). Catalysed by long-chain fatty acid omega-monooxygenase: 128421279.
* 11H-14,15-EETA <=> 15(S)-HPETE. 15(S)-HPETE <=> 11H-14,15-EETA (R07043, EC 1.14.14.1). Catalysed by cytochrome P450 family 2 subfamily J: 128415692; cytochrome P450 family 2 subfamily C8: 128407606.
* 15(S)-HPETE <=> (15S)-15-Hydroxy-5,8,11-cis-13-trans-eicosatetraenoate. 2 Glutathione + 15(S)-HPETE <=> Glutathione disulfide + (15S)-15-Hydroxy-5,8,11-cis-13-trans-eicosatetraenoate + H2O (R07035, EC 1.11.1.12). Catalysed by phospholipid-hydroperoxide glutathione peroxidase: GPX4.
* 15(S)-HPETE <=> 15H-11,12-EETA (R07042, EC 1.14.14.1). Catalysed by cytochrome P450 family 2 subfamily J: 128415692; cytochrome P450 family 2 subfamily C8: 128407606.
* 15H-11,12-EETA <=> 11,12,15-THETA. 15H-11,12-EETA + H2O <=> 11,12,15-THETA (R07044, EC 1.14.14.1). Catalysed by cytochrome P450 family 2 subfamily J: 128415692.
* 11H-14,15-EETA <=> 11,14,15-THETA. 11H-14,15-EETA + H2O <=> 11,14,15-THETA (R07045, EC 1.14.14.1). Catalysed by cytochrome P450 family 2 subfamily J: 128415692.
* 19(S)-HETE <=> Arachidonate. Arachidonate + [Reduced NADPH---hemoprotein reductase] + Oxygen <=> 19(S)-HETE + [Oxidized NADPH---hemoprotein reductase] + H2O (R07046, EC 1.14.14.1, 1.14.14.80). Catalysed by cytochrome P450 family 2 subfamily J: 128415692; long-chain fatty acid omega-monooxygenase: 128421279.
* 9(10)-EpOME <=> Linoleate. Linoleate + Oxygen + NADPH + H+ <=> 9(10)-EpOME + NADP+ + H2O (R07055, EC 1.14.14.1). Catalysed by cytochrome P450 family 2 subfamily J: 128415692; cytochrome P450 family 2 subfamily C8: 128407606.
* 12(13)-EpOME <=> Linoleate. Linoleate + Oxygen + NADPH + H+ <=> 12(13)-EpOME + NADP+ + H2O (R07056, EC 1.14.14.1). Catalysed by cytochrome P450 family 2 subfamily J: 128415692; cytochrome P450 family 2 subfamily C8: 128407606.
